One subsystem of AGORA2 Aeromonas veronii AMC35, a genome-scale metabolic model of Aeromonas veronii AMC35, version 2.01: 14 reactions and 24 genes.

1. (5-Glutamyl)-peptide:amino-acid 5-glutamyltransferase, EC 2.3.2.2
   L-3-Cyanoalanine + L-glutamate + H+ ⇌ gamma-Glutamyl-beta-cyanoalanine + H2O  (cytosol)
   Genes: HMPREF1170_RS08070
   MetaNetX MNXR74185

2. (5-Glutamyl)-peptide:amino-acid 5-glutamyltransferase, EC 2.3.2.2
   L-3-Cyanoalanine + L-glutamate + 2 H+ → gamma-Glutamyl-3-aminopropiononitrile + CO2 + H2O  (cytosol)
   Genes: HMPREF1170_RS08070
   MetaNetX MNXR79647

3. (5-L-Glutamyl)-L-amino-acid 5-glutamyltransferase (cyclizing)
   L-gamma-Glutamyl-L-amino acid ⇌ 5-oxoprolinate + L-2-Amino acid  (cytosol)
   Genes: WP_005359977.1

4. Alanyl Aminopeptidase (Cys-Gly), EC 3.4.11.1, 3.4.11.2, 3.4.11.23, 3.4.13.-, 3.4.13.18
   L-cysteinylglycine + H2O → L-cysteine + Glycine  (cytosol)
   Genes: HMPREF1170_RS07100 or HMPREF1170_RS00940 or HMPREF1170_RS12525 or HMPREF1170_RS06035 or (HMPREF1170_RS10295 or HMPREF1170_RS10290) or HMPREF1170_RS14990
   Rhea 28786; KEGG R00899; MetaNetX MNXR95828

5. Gamma-Glutamylcysteine Synthetase, EC 6.3.2.2
   ATP + L-cysteine + L-glutamate → ADP + gamma-L-Glutamyl-L-cysteine + H+ + phosphate  (cytosol)
   Genes: WP_005358064.1 or HMPREF1170_RS05340
   Rhea 13288; KEGG R00894; MetaNetX MNXR100074

6. Glutathione Synthetase, EC 6.3.2.3
   ATP + gamma-L-Glutamyl-L-cysteine + Glycine → ADP + Reduced glutathione + H+ + phosphate  (cytosol)
   Genes: HMPREF1170_RS07245
   Rhea 13560; KEGG R00497; MetaNetX MNXR100450

7. glutathione:NADP+ oxidoreductase (CoA-acylating)
   CoA + Reduced glutathione + NADP+ ⇌ CoA-glutathione + NADPH  (cytosol)
   Genes: WP_005361546.1 or WP_005357567.1

8. Glutathione: 15-HPETE oxidoreductase
   15(S)-HPETE(1-) + 2 Reduced glutathione ⇌ Oxidized glutathione + H2O + (15S)-15-Hydroxy-5,8,11-cis-13-trans-eicosatetraenoate  (cytosol)
   Genes: HMPREF1170_RS04880 or HMPREF1170_RS11140 or FOB40_RS20720 or WP_005357933.1 or WP_005360025.1

9. glutathione disulfide reductase, EC 1.8.1.7
   2 Reduced glutathione + NADP+ ⇌ Oxidized glutathione + H+ + NADPH  (cytosol)
   Genes: HMPREF1170_RS02190
   MetaNetX MNXR2826

10. Glutathione Peroxidase, EC 1.11.1.9
   2 Reduced glutathione + Hydrogen peroxide → Oxidized glutathione + 2 H2O  (cytosol)
   Genes: (WP_005357933.1 or WP_005360025.1 or HMPREF1170_RS11140 or FOB40_RS20720 or HMPREF1170_RS04880) or (WP_005360025.1 or WP_005357933.1 or HMPREF1170_RS11140 or FOB40_RS20720 or HMPREF1170_RS04880)
   MetaNetX MNXR2828

11. Glutathione:poly(4-glutamyl-cysteinyl)glycine 4-glutamylcysteinyltransferase
   (gamma-Glutamylcysteine)n-glycine + Reduced glutathione ⇌ [Glu(-Cys)]n+1-Gly + Glycine  (cytosol)
   Genes: WP_005359051.1

12. (5-L-Glutamyl)-L-Amino-Acid 5-Glutamyltransferase (Cyclizing), EC 2.3.2.4
   gamma-L-Glutamyl-L-cysteine → 5-oxoprolinate + L-cysteine  (cytosol)
   Genes: WP_005359977.1
   KEGG R02743; MetaNetX MNXR105350

13. Gamma-glutamyltransferase, EC 2.3.2.2
   L-cysteinylglycine + L-glutamate → Reduced glutathione + H2O  (cytosol)
   Genes: HMPREF1170_RS08070
   MetaNetX MNXR31648

14. trypanothione:hydroperoxide oxidoreductase
   N1,N8-Bis(glutathionyl)spermidine + Hydroperoxide ⇌ H2O + ROH + Trypanothione disulfide  (cytosol)
   Genes: WP_005358893.1 or WP_005358255.1 or ahpC

Subsystem: Glutathione metabolism